AGORA 1.03 Bacteroides sp. 3_2_5: Valine, leucine, and isoleucine metabolism
Organism: Bacteroides sp. 3_2_5
24 reactions and 13 genes.

- (R)-2,3-Dihydroxy-3-methylbutanoate => 3-methyl-2-oxobutanoate + Water in the cytosol. dihydroxy-acid dehydratase (2,3-dihydroxy-3-methylbutanoate) (EC 4.2.1.9), encoded by 457392.3.peg.3041.
- 3-Carboxy-3-hydroxy-4-methylpentanoate + Coenzyme A + proton <=> 3-methyl-2-oxobutanoate + Acetyl-CoA + Water in the cytosol. 3-methyl-2-oxobutanoate synthase, encoded by 457392.3.peg.2168.
- 2-Oxoglutarate + L-valine <=> 3-methyl-2-oxobutanoate + L-glutamate(1-) in the cytosol. Valine Transaminase (EC 2.6.1.42, 2.6.1.6), encoded by 457392.3.peg.4064.
- 2-Oxoglutarate + L-isoleucine <=> 3-methyl-2-oxopentanoate + L-glutamate(1-) in the cytosol. Isoleucine Transaminase (EC 2.6.1.42), encoded by 457392.3.peg.4064.
- 2-Oxoglutarate + L-leucine <=> 4-methyl-2-oxopentanoate + L-glutamate(1-) in the cytosol. Leucine Transaminase (EC 2.6.1.42, 2.6.1.6, 2.6.1.67), encoded by 457392.3.peg.4064.
- Acetyl-CoA + Water + pyruvate => (R)-2-Methylmalate + Coenzyme A + proton in the cytosol. citramalate synthase, encoded by 457392.3.peg.2165.
- 3-Carboxy-2-hydroxy-4-methylpentanoate + Nicotinamide adenine dinucleotide <=> 3-Carboxy-4-methyl-2-oxopentanoate + proton + Nicotinamide adenine dinucleotide - reduced in the cytosol. 3-isopropylmalate dehydrogenase (EC 1.1.1.85), encoded by 457392.3.peg.2164.
- 3-Carboxy-4-methyl-2-oxopentanoate + proton => 4-methyl-2-oxopentanoate + carbon dioxide in the cytosol. 2-Oxo-4-methyl-3-carboxypentanoate decarboxylation (EC 1.1.1.85), no gene assigned.
- 3-Carboxy-2-hydroxy-4-methylpentanoate <=> 2-Isopropylmaleate + Water in the cytosol. 3-isopropylmalate dehydratase (EC 4.2.1.33), encoded by 457392.3.peg.2166 and 457392.3.peg.2167.
- 2-Isopropylmaleate + Water <=> 3-Carboxy-3-hydroxy-4-methylpentanoate in the cytosol. 2-isopropylmalate hydratase (EC 4.2.1.33), encoded by 457392.3.peg.2166 and 457392.3.peg.2167.
- (R)-2,3-Dihydroxy-3-methylbutanoate + Nicotinamide adenine dinucleotide phosphate <=> (S)-2-Acetolactate + proton + Nicotinamide adenine dinucleotide phosphate - reduced in the cytosol. ketol-acid reductoisomerase (2,3-dihydroxy-3-methylbutanoate) (EC 1.1.1.383, 1.1.1.86), encoded by 457392.3.peg.3036.
- (S)-2-Acetolactate + Thiamine diphosphate <=> Hydroxy ethyl Thiamin diphosphate + pyruvate in the cytosol. 2-Acetolactate pyruvate-lyase (carboxylating) (EC 2.2.1.6), encoded by 457392.3.peg.3039 and 457392.3.peg.3040.
- 2-Oxobutanoate + Hydroxy ethyl Thiamin diphosphate <=> (S)-2-Aceto-2-hydroxybutanoate + Thiamine diphosphate in the cytosol. (S)-2-Aceto-2-hydroxybutanoate pyruvate-lyase (carboxylating), encoded by 457392.3.peg.3039 and 457392.3.peg.3040.
- (S)-2-Aceto-2-hydroxybutanoate <=> (R)-3-Hydroxy-3-methyl-2-oxopentanoate in the cytosol. (S)-2-Aceto-2-hydroxybutanoate isomerase, encoded by 457392.3.peg.3036.
- (R)-2,3-Dihydroxy-3-methylpentanoate + Nicotinamide adenine dinucleotide phosphate <=> (R)-3-Hydroxy-3-methyl-2-oxopentanoate + proton + Nicotinamide adenine dinucleotide phosphate - reduced in the cytosol. (R)-2,3-Dihydroxy-3-methylpentanoate:NADP+ oxidoreductase, encoded by 457392.3.peg.3036.
- (S)-2-Aceto-2-hydroxybutanoate + proton + Nicotinamide adenine dinucleotide phosphate - reduced <=> (R)-2,3-Dihydroxy-3-methylpentanoate + Nicotinamide adenine dinucleotide phosphate in the cytosol. ketol-acid reductoisomerase (2-Acetolactate) (EC 1.1.1.86), encoded by 457392.3.peg.3036.
- (R)-2,3-Dihydroxy-3-methylpentanoate => 3-methyl-2-oxopentanoate + Water in the cytosol. Dihydroxy-acid dehydratase (2,3-dihydroxy-3-methylpentanoate) (EC 4.2.1.9), encoded by 457392.3.peg.3041.
- proton + pyruvate + Thiamine diphosphate => carbon dioxide + Hydroxy ethyl Thiamin diphosphate in the cytosol. pyruvatethiamin diphosphate acetaldehydetransferase, encoded by 457392.3.peg.3039 and 457392.3.peg.3040.
- S-Acetyldihydrolipoamide + Thiamine diphosphate => Hydroxy ethyl Thiamin diphosphate + lipoamide in the cytosol. Lipoamide synthase, no gene assigned.
- (S)-2-Acetolactate <=> 2-Oxo-3-hydroxyisovalerate in the cytosol. (S)-2-Acetolactate isomerase, encoded by 457392.3.peg.3036.
- (R)-2,3-Dihydroxy-3-methylbutanoate + Nicotinamide adenine dinucleotide phosphate <=> 2-Oxo-3-hydroxyisovalerate + proton + Nicotinamide adenine dinucleotide phosphate - reduced in the cytosol. ketol-acid reductoisomerase (2,3-dihydroxy-3-methylbutanoate), encoded by 457392.3.peg.3036.
- 2 Water + 3 L-leucine => carbon dioxide + 2 Isocaproate + Isovalerate, 3-Methylbutanoate + 3 Ammonium in the cytosol. Leucine oxidation by gut bacteria, no gene assigned.
- proton + (S)-methylmalonyl-CoA(5-) => carbon dioxide + Propanoyl-CoA in the cytosol. Methylmalonyl Coenzyme A Decarboxylase (EC 4.1.1.41, 4.1.1.9), encoded by 457392.3.peg.1418 or (457392.3.peg.2013 and 457392.3.peg.2016).
- 4 Water + 5 L-valine => carbon dioxide + proton + 6 Isobutyrate, 2-Methylpropanoate + 5 Ammonium in the cytosol. Valine oxidation by gut bacteria, no gene assigned.

Genes: 457392.3.peg.3036, 457392.3.peg.2168, 457392.3.peg.3039, 457392.3.peg.3040, 457392.3.peg.2165, 457392.3.peg.3041, 457392.3.peg.4064, 457392.3.peg.2164, 457392.3.peg.2166, 457392.3.peg.2167, 457392.3.peg.1418, 457392.3.peg.2013, 457392.3.peg.2016